SRR9275369.asm1 (Gibbons-Lab/2021_microbiome_course_data): Glutamate metabolism
Organism: an organism or community that the file does not name
8 reactions and 15 genes.
The model file names no subsystems; reactions are grouped by the subsystem or pathway that their identifiers have in BiGG, VMH, KEGG or MetaCyc, so a group may be only a fragment of its pathway.

1. UDP N acetylglucosamine diphosphorylase, EC 2.7.7.23
   N-Acetyl-D-glucosamine 1-phosphate + H+ + UTP <=> Diphosphate + UDP-N-acetyl-D-galactosamine  (cytosol)
   Genes: k141_48_69

2. Glutamine synthetase, EC 6.3.1.2
   ATP + L-Glutamate + Ammonium => ADP + L-Glutamine + H+ + Phosphate  (cytosol)
   Genes: k141_39_20 or k141_48_167

3. Glutaminase, EC 1.4.1.13, 1.4.7.1, 3.5.1.2, 3.5.1.38, 4.3.3.6, 6.3.4.2, 6.3.5.2, 6.3.5.4, 6.3.5.5
   L-Glutamine + H2O => L-Glutamate + Ammonium  (cytosol)
   Genes: k141_24_35 or k141_51_279 or k141_51_280 or k141_53_100 or k141_53_33 or (k141_54_91 and k141_54_92)

4. Glutamate Decarboxylase, EC 4.1.1.15
   L-Glutamate + H+ => 4-Aminobutanoate + CO2  (cytosol)
   Genes: k141_26_2

5. Glutamate dehydrogenase  NAD, EC 1.4.1.2, 1.4.1.3, 1.4.1.4
   L-Glutamate + H2O + NAD+ <=> 2-Oxoglutarate + H+ + NADH + Ammonium  (cytosol)
   Genes: k141_0_27

6. Glutamate dehydrogenase (NADP), EC 1.4.1.13, 1.4.1.3, 1.4.1.4
   L-Glutamate + H2O + NADP+ <=> 2-Oxoglutarate + H+ + NADPH + Ammonium  (cytosol)
   Genes: k141_0_27 or (k141_0_65 and k141_53_99)

7. Glutamate synthase  NADH2, EC 1.4.1.14
   2-Oxoglutarate + L-Glutamine + H+ + NADH => 2 L-Glutamate + NAD+  (cytosol)
   Genes: k141_48_27 or k141_53_100 or k141_53_99 or (k141_53_100 and k141_53_99)

8. Glutamate synthase (NADPH), EC 1.4.1.13
   2-Oxoglutarate + L-Glutamine + H+ + NADPH => 2 L-Glutamate + NADP+  (cytosol)
   Genes: k141_48_27 or k141_53_100 or k141_53_99 or (k141_0_65 and k141_53_99) or (k141_53_100 and k141_53_99)

Genes: k141_39_20, k141_48_167, k141_26_2, k141_0_27, k141_0_65, k141_53_99, k141_24_35, k141_51_279, k141_51_280, k141_53_100, k141_53_33, k141_54_91, k141_54_92, k141_48_27, k141_48_69